Gut microbiome atlas model msp_1081, a genome-scale metabolic model of Fusobacterium gonidiaformans (metagenomic species pangenome msp_1081): subsystems with one or two reactions
The model file names no subsystems; reactions are grouped by the subsystem or pathway that their identifiers have in BiGG, VMH, KEGG or MetaCyc, so a group may be only a fragment of its pathway.

(aminomethyl)phosphonate degradation
1. Pyrophosphate phosphohydrolase (rxn00001), EC 3.6.1.1
   H2O + PPi -> 2 Phosphate + 2 H+  (cytosol)

pyruvate fermentation to acetate and lactate I
1. pyruvate:NAD+ 2-oxidoreductase (CoA-acetylating) (rxn00154), EC 1.2.4.1, 1.8.1.4, 2.3.1.12, 1.2.1.51
   NAD + CoA + Pyruvate -> NADH + CO2 + Acetyl-CoA  (cytosol)

C5-Branched dibasic acid metabolism
1. L-threo-3-Methylaspartate carboxy-aminomethylmutase (rxn00195), EC 5.4.99.1
   L-threo-3-Methylaspartate <-> L-Glutamate  (cytosol)

superoxide radicals degradation
1. Superoxide:superoxide oxidoreductase (rxn00206), EC 1.15.1.1
   2 O2- -> O2 + H2O2  (cytosol)

glucose and glucose-1-phosphate degradation
1. D-Glucose-1-phosphate phosphohydrolase (rxn00221), EC 3.1.3.10
   H2O + Glucose-1-phosphate -> Phosphate + D-Glucose + H+  (cytosol)

Carbon fixation pathways in prokaryotes
1. (3S)-Citryl-CoA oxaloacetate-lyase (rxn00259), EC 4.1.3.34
   Acetyl-CoA + Oxaloacetate -> (3S)-Citryl-CoA  (cytosol)

D-Alanine metabolism
1. L-Alanine racemase (rxn00283), EC 5.1.1.1
   L-Alanine <-> D-Alanine  (cytosol)
2. D-AlanineD-Alanine ligase (ADP-forming) (rxn00851), EC 6.3.2.4
   ATP + 2 D-Alanine -> ADP + Phosphate + H+ + Ala-Ala  (cytosol)

Synthesis and degradation of ketone bodies
1. (S)-3-Hydroxy-3-methylglutaryl-CoA acetoacetate-lyase (rxn00991), EC 4.1.3.4
   HMG-CoA <-> Acetyl-CoA + Acetoacetate  (cytosol)
2. Succinyl-CoA:3-oxo-acid CoA-transferase (rxn00290), EC 2.8.3.5
   Succinyl-CoA + Acetoacetate <-> Succinate + Acetoacetyl-CoA  (cytosol)

superpathway of chorismate metabolism
1. GTP 7,8-8,9-dihydrolase (rxn00299), EC 3.5.4.16
   H2O + GTP -> Formate + H+ + 7,8-Dihydroneopterin 3'-triphosphate  (cytosol)

Tryptophan metabolism
1. L-Tryotophan indole-lyase (deaminating) (rxn00473), EC 4.1.99.1
   H2O + L-Tryptophan -> NH3 + Pyruvate + indol  (cytosol)
2. Indole-3-acetamide amidohydrolase (rxn02222), EC 3.5.1.4
   H2O + Indole-3-acetamide -> NH3 + Indoleacetate  (cytosol)

glycerol degradation V
1. Phosphoenolpyruvate:glycerone phosphotransferase (rxn00745), EC 2.7.1.121
   Phosphoenolpyruvate + Glycerone -> Pyruvate + Glycerone-phosphate  (cytosol)

Carbon fixation in photosynthetic organisms
1. D-Fructose 6-phosphate:D-glyceraldehyde-3-phosphate glycolaldehyde (rxn00785), EC 2.2.1.1
   D-fructose-6-phosphate + Glyceraldehyde3-phosphate <-> D-Xylulose5-phosphate + D-Erythrose4-phosphate  (cytosol)
2. Sedoheptulose 1,7-bisphosphate D-glyceraldehyde-3-phosphate-lyase (rxn01334), EC 4.1.2.13
   Sedoheptulose 1,7-bisphosphate <-> Glycerone-phosphate + D-Erythrose4-phosphate  (cytosol)

Inositol phosphate metabolism
1. myo-Inositol 1-phosphate phosphahydrolase (rxn00881), EC 3.1.3.25
   H2O + Inositol 1-phosphate -> Phosphate + H+ + L-Inositol  (cytosol)
2. myo-Inositol 4-phosphate phosphahydrolase (rxn00882), EC 3.1.3.25
   H2O + Inositol 4-phosphate -> Phosphate + H+ + L-Inositol  (cytosol)

superpathway of (Kdo)2-lipid A biosynthesis
1. D-Arabinose-5-phosphate ketol-isomerase (rxn01117), EC 5.3.1.13
   D-Arabinose5-phosphate <-> D-Ribulose5-phosphate  (cytosol)

L-idonate degradation
1. D-Gluconate:NAD+ 5-oxidoreductase (rxn01276), EC 1.1.1.69
   NADH + H+ + 5-Dehydrogluconate -> NAD + GLCN  (cytosol)
2. D-Gluconate:NADP+ 5-oxidoreductase (rxn01278), EC 1.1.1.69
   NADPH + H+ + 5-Dehydrogluconate -> NADP + GLCN  (cytosol)

sedoheptulose bisphosphate bypass
1. ATP:Sedoheptulose 7-phosphate 1-phosphotransferase (rxn01343), EC 2.7.1.11
   ATP + Sedoheptulose7-phosphate -> ADP + Sedoheptulose 1,7-bisphosphate  (cytosol)

L-lysine biosynthesis I
1. L-Aspartate-4-semialdehyde hydro-lyase (adding pyruvate and (rxn01644), EC 4.2.1.52
   Pyruvate + L-Aspartate4-semialdehyde -> 2 H2O + H+ + Dihydrodipicolinate  (cytosol)

Aminobenzoate degradation
1. 4-Nitrophenyl phosphate phosphohydrolase (rxn02166), EC 3.1.3.1, 3.1.3.2, 3.1.3.41
   H2O + 4-Nitrophenyl phosphate -> Phosphate + H+ + PNP  (cytosol)
2. 3-hydroxy-5-oxohexanoyl-CoA:acetate CoA-transferase (rxn07623), EC 2.8.3.8
   Acetyl-CoA + 3-Hydroxy-5-oxohexanoate <-> Acetate + 3-Hydroxy-5-oxohexanoyl-CoA  (cytosol)

L-cysteine degradation III
1. 3-mercaptopyruvate:cyanide sulfurtransferase (rxn02230), EC 2.8.1.2
   HCN + Mercaptopyruvate <-> Pyruvate + H+ + Thiocyanate  (cytosol)

superpathway of seleno-compound metabolism
1. O3-Acetyl-L-serine acetate-lyase (adding hydrogen sulfide) (rxn02571), EC 2.5.1.47
   O-Acetyl-L-serine + Selenide <-> Acetate + H+ + Selenocysteine  (cytosol)

arachidonate metabolites biosynthesis
1. (5-Glutamyl)-peptide:amino-acid 5-glutamyltransferase (rxn02727), EC 2.3.2.2
   H2O + Leukotriene C4 <-> L-Glutamate + LTD4  (cytosol)

lactose degradation II
1. 3-Ketolactose galactohydrolase (rxn03273), EC 3.2.1.23
   H2O + 3-Ketolactose -> beta-D-Glucose + 3-Keto-beta-D-galactose  (cytosol)

Phenylpropanoid biosynthesis
1. beta-D-Glucosyl-2-coumarinate glucohydrolase (rxn03402), EC 3.2.1.21
   H2O + beta-D-Glucosyl-2-coumarinate -> D-Glucose + 2-Coumarinate  (cytosol)
2. S-adenosyl-L-methionine:caffeoyl-CoA 3-O-methyltransferase (rxn04432), EC 2.1.1.104
   S-Adenosyl-L-methionine + 5-Hydroxyferuloyl-CoA <-> S-Adenosyl-homocysteine + H+ + Sinapoyl-CoA  (cytosol)

Styrene degradation
1. rxn03798, EC 2.8.3.1
   Acetate + Lactoyl-CoA <-> Acetyl-CoA + L-Lactate  (cytosol)
2. rxn03799, EC 2.8.3.12
   Acetyl-CoA + Acrylate <-> Acetate + Acrylyl-CoA  (cytosol)

acetyl-CoA fermentation to butanoate II
1. (S)-3-Hydroxybutanoyl-CoA:NADP+ oxidoreductase (rxn03861), EC 1.1.1.157
   NADPH + H+ + Acetoacetyl-CoA -> NADP + 3-Hydroxybutanoyl-CoA  (cytosol)

unsaturated, even numbered fatty acid beta-oxidation
1. rxn03874, EC 4.2.1.17
   H2O + Crotonyl-CoA <-> 3-Hydroxybutanoyl-CoA  (cytosol)

Butirosin and neomycin biosynthesis
1. FMNH2:NADP+ oxidoreductase (rxn03975), EC 1.5.1.29
   NADPH + FMN + H+ -> NADP + FMNH2  (cytosol)

arsenate detoxification III (mycothiol)
1. mycothiol:NAD+ oxidoreductase (rxn03981), EC 1.8.1.15
   NADH + H+ + Mycothione -> NAD + 2 Mycothiol  (cytosol)
2. mycothiol:NADP+ oxidoreductase (rxn03982), EC 1.8.1.15
   NADP + 2 Mycothiol <-> NADPH + H+ + Mycothione  (cytosol)

Limonene and pinene degradation
1. cis-2-Methyl-5-isopropylhexa-2,5-dienoyl-CoA hydro-lyase (rxn04274), EC 4.2.1.17
   H2O + cis-2-Methyl-5-isopropylhexa-2,5-dienoyl-CoA <-> 3-Hydroxy-2,6-dimethyl-5-methylene-heptanoyl-CoA  (cytosol)
2. trans-2-Methyl-5-isopropylhexa-2,5-dienoyl-CoA hydro-lyase (rxn04275), EC 4.2.1.17
   H2O + trans-2-Methyl-5-isopropylhexa-2,5-dienoyl-CoA <-> 3-Hydroxy-2,6-dimethyl-5-methylene-heptanoyl-CoA  (cytosol)

Polyketide sugar unit biosynthesis
1. rxn04301, EC 2.1.1.235
   2 S-Adenosyl-L-methionine + dTDP-3-amino-3,6-dideoxy-D-glucose -> 2 S-Adenosyl-homocysteine + 2 H+ + dTDP-D-mycaminose  (cytosol)

Biosynthesis of ansamycins
1. sedoheptulose-7-phosphate:D-glyceraldehyde-3-phosphate (rxn04443), EC 2.2.1.1
   ribose-5-phosphate + Aminofructose 6-phosphate -> Sedoheptulose7-phosphate + Iminoerythrose 4-phosphate  (cytosol)

Biosynthesis of vancomycin group antibiotics
1. rxn04482
   FMN + (S)-4-Hydroxymandelate -> FMNH2 + 4-Hydroxybenzoylformate  (cytosol)

Naphthalene degradation
1. alcohol:NAD+ oxidoreductase (rxn04726), EC 1.1.1.1
   NADH + H+ + 1-Naphthaldehyde -> NAD + 1-Naphthalenemethanol  (cytosol)
2. alcohol:NAD+ oxidoreductase (rxn04736), EC 1.1.1.1
   NADH + H+ + 2-Naphthaldehyde -> NAD + (2-Naphthyl)methanol  (cytosol)

Metabolism of xenobiotics by cytochrome P450
1. 1,2-Dihydronaphthalene-1,2-diol dehydrogenase (rxn04822), EC 1.3.1.20
   NADP + 1,2-Dihydronaphthalene-1,2-diol -> NADPH + H+ + 1,2-Naphthalenediol  (cytosol)

adenosylcobalamin biosynthesis II (aerobic)
1. S-adenosyl-L-methionine:precorrin-1 C-methyltransferase (rxn05006), EC 2.1.1.107
   S-Adenosyl-homocysteine + H+ + Precorrin 2 -> S-Adenosyl-L-methionine + Precorrin 1  (cytosol)
2. S-adenosyl-L-methionine:uroporphyrinogen-III C-methyltransferase (rxn05005), EC 2.1.1.107
   S-Adenosyl-homocysteine + H+ + Precorrin 1 -> S-Adenosyl-L-methionine + UroporphyrinogenIII  (cytosol)

Penicillin and cephalosporin biosynthesis
1. cephalosporin C:oxygen oxidoreductase (deaminating) (rxn05110), EC 1.4.3.3
   H2O + O2 + Cephalosporin C -> NH3 + H2O2 + 7-(5-Carboxyl-5-oxopentanyl)aminocephalosporinate  (cytosol)

long-chain fatty acid activation
1. fatty-acid--CoA ligase (tetradecanoate) (rxn05736), EC 6.2.1.3
   ATP + CoA + H+ + Myristic acid -> PPi + AMP + Myristoyl-CoA  (cytosol)

N-Glycan biosynthesis
1. GDPmannose:dolichyl-phosphate O-beta-D-mannosyltransferase (rxn05918), EC 2.4.1.83
   GDP-mannose + Dolichyl phosphate <-> GDP + Dolichyl phosphate D-mannose  (cytosol)

S-adenosyl-L-methionine cycle I
1. S-(5-deoxy-D-ribos-5-yl)-L-homocysteine homocysteine-lyase (rxn05958), EC 4.4.1.21
   S-Ribosylhomocysteine -> Homocysteine + 4-5-dihydroxy-2-3-pentanedione  (cytosol)

Ether lipid metabolism
1. rxn06663, EC 1.1.1.101
   NADPH + H+ + O-Alkylglycerone phosphate -> NADP + 1-Alkyl-sn-glycero-3-phosphate  (cytosol)
2. Acetyl-CoA:1-alkyl-sn-glycero-3-phosphate 2-O-acetyltransferase (rxn06664), EC 2.3.1.51
   Acyl-CoA + 1-Alkyl-sn-glycero-3-phosphate -> CoA + 2-Acyl-1-alkyl-sn-glycero-3-phosphate  (cytosol)

Glycosphingolipid biosynthesis - ganglio series
1. N-Acetyl-D-galactosaminyl-(N-acetylneuraminyl)-D-galactosyl-D- (rxn06737), EC 3.2.1.52
   H2O + GM2 -> N-Acetyl-D-chondrosamine + GM3  (cytosol)

UREA CYCLE
1. rxn07456, EC 6.3.5.5
   2 ATP + NH3 + H2CO3 -> 2 ADP + Phosphate + H+ + Carbamoylphosphate  (cytosol)

Ascorbate and aldarate metabolism
1. rxn07486, EC 2.7.1.69
   L-Ascorbate + H+ + Protein N-pros-phosphohistidine -> Protein histidine + L-Ascorbate 6-phosphate  (cytosol)
2. rxn07489, EC 3.1.3.-
   H2O + L-Galactose 1-phosphate -> Phosphate + H+ + L-Galactose  (cytosol)

Biosynthesis of unsaturated fatty acids
1. rxn07573, EC 1.1.1.-
   NADPH + H+ + 3-Oxostearoyl-CoA -> NADP + 3-Hydroxystearoyl-CoA  (cytosol)

Geraniol degradation
1. 3-hydroxy-5-methylhex-4-enoyl-CoA hydro-lyase (rxn07882), EC 4.2.1.17
   H2O + (2E)-5-Methylhexa-2,4-dienoyl-CoA -> 3-Hydroxy-5-methylhex-4-enoyl-CoA  (cytosol)

heptadecane biosynthesis
1. acyl-[acyl-carrier-protein] synthetase  (n-C18:0) (rxn08019), EC 6.2.1.20
   ATP + H+ + ocdca + ACP <-> PPi + AMP + Octadecanoyl-ACP  (cytosol)

9-decynoate biosynthesis
1. acyl-[acyl-carrier-protein] synthetase  (n-C10:0) (rxn08021), EC 6.2.1.20
   ATP + H+ + Decanoate + ACP <-> PPi + AMP + Decanoyl-ACP  (cytosol)

superpathway of cytosolic glycolysis (plants), pyruvate dehydrogenase and TCA cycle
1. 2-Oxogluterate dehydrogenase (rxn08094), EC 1.2.4.2, 1.8.1.4, 2.3.1.61
   NAD + CoA + 2-Oxoglutarate -> NADH + CO2 + Succinyl-CoA  (cytosol)

superpathway of fatty acid biosynthesis II (plant)
1. enoyl-[acyl-carrier-protein] reductase (NADH) (n-C16:0) (rxn08392), EC 1.3.1.9
   NADH + H+ + (2E)-Hexadecenoyl-[acp] -> NAD + Palmitoyl-ACP  (cytosol)
2. fatty-acyl-ACP hydrolase (rxn08436), EC 3.1.2.14
   H2O + Palmitoyl-ACP -> H+ + Palmitate + ACP  (cytosol)

superpathway of phospholipid biosynthesis I (bacteria)
1. stearoyl-glycerol-3-phosphate O-acyltransferase (rxn10204), EC 2.3.1.15
   Glycerol-3-phosphate + strcoa -> CoA + 1-octadecanoyl-sn-glycerol 3-phosphate  (cytosol)

sulfide oxidation III (persulfide dioxygenase)
1. S-sulfanylglutathione:oxygen oxidoreductase (rxn14050), EC 1.13.11.18
   H2O + O2 + S-Sulfanylglutathione -> GSH + Sulfite  (cytosol)

Chloroalkane and chloroalkene degradation
1. trans-3-Chloro-2-propene-1-ol:NAD+ oxidoreductase (rxn14054), EC 1.1.1.1
   NAD + trans-3-Chloro-2-propene-1-ol <-> NADH + H+ + 3-Chloroallyl aldehyde  (cytosol)
2. cis-3-Chloro-2-propene-1-ol:NAD+ oxidoreductase (rxn14089), EC 1.1.1.1
   NAD + cis-3-Chloro-2-propene-1-ol <-> NADH + H+ + cis-3-Chloroallyl aldehyde  (cytosol)

ATP biosynthesis
1. ATP synthase (four protons for one ATP) (periplasm) (rxn08173), EC 3.6.3.14, 7.1.2.2
   ADP [cytosol] + Phosphate [cytosol] + 4 H+ [extracellularC] -> H2O [cytosol] + ATP [cytosol] + 3 H+ [cytosol]

L-leucine degradation I
1. 4-Methyl-2-oxopentanoate:NAD+ oxidoreductase (rxn01207_1), EC 1.2.1.25
   ADP + Phosphate + Isovaleryl-CoA -> ATP + CoA + Isovaleric acid  (cytosol)